One subsystem of blankName (saracardoso/Metabolic_Models), a genome-scale metabolic model of Homo sapiens: 65 reactions and 53 genes.

1. MAR03809, EC 2.1.3.3
   citrulline + H+ + Pi -> carbamoyl-phosphate + ornithine  (mitochondria)
   Genes: OTC
   Evidence: PMID 12788037, 893420 Closed in the default model.

2. MAR03807, EC 2.6.1.13
   AKG + ornithine <-> glutamate + L-glutamate 5-semialdehyde  (mitochondria)
   Genes: OAT
   Evidence: PMID 11465067, 3816496, 6819292

3. MAR03806, EC 1.5.1.12
   glutamate + 2 H+ + NADH -> H2O + L-glutamate 5-semialdehyde + NAD+  (mitochondria)
   Genes: ALDH4A1
   Evidence: PMID 1286669, 2211729 Closed in the default model.

4. MAR03895, EC 2.7.2.11
   ATP + glutamate -> ADP + glutamyl-5-phosphate  (mitochondria)
   Genes: ALDH18A1
   Evidence: PMID 10736367, 8761662

5. MAR03897, EC 1.2.1.41
   glutamyl-5-phosphate + H+ + NADPH -> L-glutamate 5-semialdehyde + NADP+ + Pi  (mitochondria)
   Genes: ALDH18A1
   Evidence: PMID 10736367, 8761662

6. MAR08416
   acetyl-CoA + glutamate -> CoA + H+ + N-acetyl-L-glutamate  (mitochondria)
   Genes: NAGS Closed in the default model.

7. MAR03816, EC 3.5.3.1
   arginine + H2O -> ornithine + urea  (cytosol)
   Genes: ARG2 or ARG1
   Evidence: PMID 12055339, 3583682, 743206, 9144563 Closed in the default model.

8. MAR04212, EC 4.1.1.17
   H+ + ornithine -> CO2 + putrescine  (cytosol)
   Genes: ODC1
   Evidence: PMID 10623504, 15670771, 6853503, 8608396

9. MAR04075, EC 2.5.1.16
   putrescine + S-adenosylmethioninamine -> 5-methylthioadenosine + H+ + spermidine  (cytosol)
   Genes: SRM
   Evidence: PMID 2730590, 3109311

10. MAR05384, EC 2.4.2.28
   5-methylthioadenosine + Pi -> adenine + methylthioribose-1p  (cytosol)
   Genes: MTAP
   Evidence: PMID 1903946, 415762, 5378381, 7732755

11. MAR04077, EC 2.5.1.16, 2.5.1.22
   S-adenosylmethioninamine + spermidine -> 5-methylthioadenosine + H+ + spermine  (cytosol)
   Genes: SMS or SRM
   Evidence: PMID 2730590, 3109311

12. MAR06938, EC 2.3.1.57
   CoA + H+ + N1-acetylspermidine <-> acetyl-CoA + spermidine  (cytosol)
   Genes: SAT1 or SAT2
   Evidence: PMID 10978316

13. MAR06940
   CoA + H+ + N8-acetylspermidine <-> acetyl-CoA + spermidine  (cytosol)

14. MAR08603, EC 2.3.1.57
   acetyl-CoA + putrescine -> CoA + H+ + N-acetylputrescine  (cytosol)
   Genes: SAT1 or SAT2

15. MAR08604, EC 1.4.3.4
   H2O + N-acetylputrescine + O2 -> H+ + H2O2 + N4-acetylaminobutanal + NH3  (cytosol)
   Genes: AOC1 or MAOB or AOC3 or AOC2 or MAOA

16. MAR08605, EC 1.2.1.3
   H2O + N4-acetylaminobutanal + NAD+ -> 4-acetamidobutanoate + 2 H+ + NADH  (cytosol)
   Genes: ALDH3A2 or ALDH2 or ALDH1B1 or ALDH9A1 or ALDH7A1

17. MAR06965, EC 2.5.1.46
   dehydrospermidine + H+ + NADH <-> NAD+ + spermidine  (cytosol)
   Genes: DHPS
   Evidence: PMID 9188485, 9188485, 9188485, 9188485

18. MAR08606, EC 1.4.3.22
   H2O + O2 + putrescine -> 4-aminobutanal + H+ + H2O2 + NH3  (cytosol)
   Genes: AOC1 or AOC2

19. MAR08425, EC 3.5.1.14
   H2O + N-acetylornithine <-> acetate + ornithine  (cytosol)
   Genes: ABHD14A-ACY1 or ACY1

20. MAR03832, EC 3.5.3.6
   arginine + H2O -> citrulline + H+ + NH3  (cytosol) Closed in the default model.

21. MAR03956, EC 4.2.1.1
   CO2 + H2O -> H+ + HCO3-  (mitochondria)
   Genes: CA5B or CA5A

22. MAR04073, EC 4.1.1.50
   H+ + SAM -> CO2 + S-adenosylmethioninamine  (cytosol)
   Genes: AMD1
   Evidence: PMID 1764068

23. MAR04190, EC 1.14.13.39
   arginine + H+ + NADPH + O2 -> H2O + N-(omega)-hydroxyarginine + NADP+  (cytosol)
   Genes: NOS2 or NOS1 or NOS3
   Evidence: PMID 11125020, 7515853 Closed in the default model.

24. MAR03993, EC 1.14.13.39
   2 N-(omega)-hydroxyarginine + NADPH + 2 O2 -> 2 citrulline + H+ + 2 H2O + NADP+ + 2 NO  (cytosol)
   Genes: NOS2 or NOS1 or NOS3 Closed in the default model.

25. MAR04191, EC 4.1.1.19
   arginine + H+ -> agmatine + CO2  (mitochondria)
   Genes: AZIN2
   Evidence: PMID 10800966, 14738999 Closed in the default model.

26. MAR04424, EC 3.5.3.11
   agmatine + H2O -> putrescine + urea  (mitochondria)
   Genes: AGMAT
   Evidence: PMID 11804860, 14648699

27. MAR04422, EC 4.1.1.17
   H+ + ornithine -> CO2 + putrescine  (extracellular)
   Genes: ODC1
   Evidence: PMID 10623504, 15670771, 6853503, 8608396

28. MAR04423, EC 1.4.3.10, 1.4.3.6
   H2O + O2 + putrescine -> 4-aminobutanal + H+ + H2O2 + NH3  (extracellular)
   Genes: AOC1 or AOC3 or AOC2
   Evidence: PMID 12072962, 15795708, 17006978, 6403048 Closed in the default model.

29. MAR04583, EC 2.1.1.2
   creatine + H+ + SAH <-> guanidinoacetate + SAM  (cytosol)
   Genes: GAMT
   Evidence: PMID 11165387, 12969151, 13192118, 15465786, 8547310

30. MAR06932, EC 1.4.3.6, 1.4.3.21, 1.4.3.22
   H2O + O2 + spermine -> H+ + H2O2 + NH3 + spermine monoaldehyde  (extracellular)
   Genes: AOC1 or AOC3 or AOC2
   Evidence: PMID 7040832, 10047787 Closed in the default model.

31. MAR06935, EC 1.4.3.6, 1.4.3.21, 1.4.3.22
   H2O + O2 + spermine monoaldehyde -> H+ + H2O2 + NH3 + spermine dialdehyde  (extracellular)
   Genes: AOC1 or AOC3 or AOC2
   Evidence: PMID 10047787, 7040832 Closed in the default model.

32. MAR06942, EC 1.4.3.6, 1.4.3.21, 1.4.3.22
   H2O + O2 + spermidine -> H+ + H2O2 + NH3 + spermidine monoaldehyde 1  (extracellular)
   Genes: AOC1 or AOC3 or AOC2
   Evidence: PMID 10047787, 7040832 Closed in the default model.

33. MAR06948, EC 1.4.3.6, 1.4.3.21, 1.4.3.22
   H2O + O2 + spermidine monoaldehyde 1 -> H+ + H2O2 + NH3 + spermidine dialdehyde  (extracellular)
   Genes: AOC1 or AOC3 or AOC2
   Evidence: PMID 7040832, 10047787 Closed in the default model.

34. MAR06945, EC 1.4.3.6, 1.4.3.21, 1.4.3.22
   H2O + O2 + spermidine -> H+ + H2O2 + NH3 + spermidine monoaldehyde 2  (extracellular)
   Genes: AOC1 or AOC3 or AOC2
   Evidence: PMID 7040832, 10047787 Closed in the default model.

35. MAR06951, EC 1.4.3.6, 1.4.3.21, 1.4.3.22
   H2O + O2 + spermidine monoaldehyde 2 -> H+ + H2O2 + NH3 + spermidine dialdehyde  (extracellular)
   Genes: AOC1 or AOC3 or AOC2
   Evidence: PMID 10047787, 7040832 Closed in the default model.

36. MAR06966, EC 2.5.1.46
   1,3-diaminopropane + 1-pyrroline <-> dehydrospermidine  (cytosol)
   Genes: DHPS
   Evidence: PMID 9188485, 9188485, 9188485, 9188485

37. MAR08426, EC 3.5.3.1
   arginine + H2O -> ornithine + urea  (mitochondria)
   Genes: ARG2 or ARG1 Closed in the default model.

38. MAR08427, EC 2.7.3.2
   ADP + creatine-phosphate + H+ -> ATP + creatine  (mitochondria)
   Genes: CKM or CKMT2 or CKB or CKMT1A or CKMT1B Closed in the default model.

39. MAR08431
   creatine-phosphate -> creatinine + Pi  (cytosol)

40. MAR08432, EC 1.5.8.3
   FAD + sarcosine + THF -> 5,10-methylene-THF + FADH2 + glycine  (mitochondria)
   Genes: SARDH

41. 2, 3-Diketo-5-Methylthio-1-Phosphopentane Degradation Reaction
   2,3-diketo-5-methylthiopentyl-1-phosphate + H2O + O2 -> 4-methylthio-2-oxobutanoic acid + formate + 2 H+ + Pi  (cytosol)
   Evidence: PMID 2543672 Closed in the default model.

42. MAR08607
   4-methylthio-2-oxobutanoic acid + glutamine + 2 H+ -> glutamate + methionine  (cytosol)

43. L-Arginine, NADPH:Oxygen Oxidoreductase (Nitric-Oxide-Forming), EC 1.14.13.39
   arginine + 2 NADPH + 2 O2 -> citrulline + 2 H2O + 2 NADP+ + NO  (cytosol)
   Genes: NOS2 or NOS1 or NOS3
   Evidence: PMID 11125020, 7515853

44. MAR03819, EC 1.5.1.12
   1-pyrroline-5-carboxylate + H+ + H2O -> L-glutamate 5-semialdehyde  (cytosol)
   Genes: ALDH4A1 Closed in the default model.

45. MAR03820, EC 1.5.1.12
   1-pyrroline-5-carboxylate + H+ + H2O -> L-glutamate 5-semialdehyde  (mitochondria)
   Genes: ALDH4A1
   Evidence: PMID 1286669, 2211729, 8621661 Closed in the default model.

46. MAR03833, EC 1.5.1.2
   1-pyrroline-5-carboxylate + 2 H+ + NADPH -> NADP+ + proline  (cytosol)
   Genes: PYCR3 or PYCR2 or PYCR1 or LEFTY1
   Evidence: PMID 12514185, 2722838, 3768405, 6250440 Closed in the default model.

47. MAR04776, EC 1.14.11.2
   AKG + O2 + proline -> CO2 + succinate + trans-4-hydroxy-L-proline  (cytosol)
   Genes: P4HA2 or P4HA1 or P4HA3 Closed in the default model.

48. MAR04778, EC 1.5.1.2
   NAD+ + trans-4-hydroxy-L-proline -> 2 H+ + L-1-pyrroline-3-hydroxy-5-carboxylate + NADH  (cytosol)
   Genes: PYCR3 or PYCR2 or PYCR1 or LEFTY1
   Evidence: PMID 12514185, 3768405, 6250440, 675382 Closed in the default model.

49. MAR04780, EC 1.5.1.2
   NADP+ + trans-4-hydroxy-L-proline -> 2 H+ + L-1-pyrroline-3-hydroxy-5-carboxylate + NADPH  (cytosol)
   Genes: PYCR3 or PYCR2 or PYCR1 or LEFTY1
   Evidence: PMID 12514185, 3768405, 6250440, 675382 Closed in the default model.

50. MAR08610, EC 1.5.99.8
   FAD + proline -> 1-pyrroline-5-carboxylate + FADH2 + H+  (cytosol)
   Genes: PRODH2 Closed in the default model.

51. MAR03835, EC 1.5.1.2
   1-pyrroline-5-carboxylate + 2 H+ + NADH -> NAD+ + proline  (cytosol)
   Genes: PYCR3 or PYCR2 or PYCR1 or LEFTY1
   Evidence: PMID 12376638, 12514185, 16730026, 3768405, 6250440, 9003320 Closed in the default model.

52. MAR03837, EC 1.5.1.2
   1-pyrroline-5-carboxylate + 2 H+ + NADH -> NAD+ + proline  (mitochondria)
   Genes: PYCR3 or PYCR2 or PYCR1 or LEFTY1 Closed in the default model.

53. MAR04777, EC 1.14.11.2
   AKG + O2 + proline -> CO2 + succinate + trans-4-hydroxy-L-proline  (mitochondria)
   Genes: P4HA2 or P4HA1 or P4HA3 Closed in the default model.

54. MAR04779, EC 1.5.1.2
   NAD+ + trans-4-hydroxy-L-proline -> 2 H+ + L-1-pyrroline-3-hydroxy-5-carboxylate + NADH  (mitochondria)
   Genes: PYCR3 or PYCR2 or PYCR1 or LEFTY1
   Evidence: PMID 12514185, 3768405, 6250440, 675382 Closed in the default model.

55. MAR04784, EC 1.5.1.12
   2 H2O + L-1-pyrroline-3-hydroxy-5-carboxylate + NAD+ -> H+ + L-erythro-4-hydroxyglutamate + NADH  (mitochondria)
   Genes: ALDH4A1
   Evidence: PMID 1286669, 15535970, 2211729 Closed in the default model.

56. MAR04786, EC 2.6.1.1, 2.6.1.23
   AKG + L-erythro-4-hydroxyglutamate -> 4-hydroxy-2-oxoglutarate + glutamate  (mitochondria)
   Genes: GOT1 or GOT2

57. MAR04787, EC 4.1.3.16
   4-hydroxy-2-oxoglutarate -> glyoxalate + pyruvate  (mitochondria)
   Genes: HOGA1

58. MAR08097, EC 1.5.1.12
   2 H+ + L-erythro-4-hydroxyglutamate + NADH -> H2O + L-4-hydroxyglutamate semialdehyde + NAD+  (mitochondria)
   Genes: ALDH4A1 Closed in the default model.

59. MAR08098, EC 2.6.1.21
   L-erythro-4-hydroxyglutamate + OAA -> 4-hydroxy-2-oxoglutarate + aspartate  (mitochondria)
   Genes: GOT2

60. MAR04785, EC 1.5.1.12
   2 H2O + L-1-pyrroline-3-hydroxy-5-carboxylate + NADP+ -> H+ + L-erythro-4-hydroxyglutamate + NADPH  (mitochondria)
   Genes: ALDH4A1
   Evidence: PMID 1286669, 2211729

61. MAR08096, EC 1.5.1.12
   H+ + H2O + L-1-pyrroline-3-hydroxy-5-carboxylate -> L-4-hydroxyglutamate semialdehyde  (mitochondria)
   Genes: ALDH4A1 Closed in the default model.

62. MAR04781, EC 1.5.1.2
   NADP+ + trans-4-hydroxy-L-proline -> 2 H+ + L-1-pyrroline-3-hydroxy-5-carboxylate + NADPH  (mitochondria)
   Genes: PYCR3 or PYCR2 or PYCR1 or LEFTY1
   Evidence: PMID 12514185, 3768405, 6250440, 675382

63. MAR08611, EC 1.5.99.8
   FAD + proline -> 1-pyrroline-5-carboxylate + FADH2 + H+  (mitochondria)
   Genes: PRODH or PRODH2 Closed in the default model.

64. MAR03838, EC 1.5.99.8
   1-pyrroline-5-carboxylate + H+ + ubiquinol -> proline + ubiquinone  (mitochondria)
   Genes: PRODH or PRODH2
   Evidence: PMID 18506409 Closed in the default model.

65. MAR08609, EC 1.5.1.2
   1-pyrroline-5-carboxylate + 2 H+ + NADPH -> NADP+ + proline  (mitochondria)
   Genes: PYCR3 or PYCR2 or PYCR1 or LEFTY1 Closed in the default model.

Genes: ALDH4A1, OAT, OTC, ARG2, ARG1, PYCR3, PYCR2, PYCR1, LEFTY1, PRODH, PRODH2, ALDH18A1, CA5B, CA5A, NOS2, NOS1, NOS3, AMD1, SRM, SMS, AZIN2, ODC1, AOC1, AOC3, AOC2, AGMAT, GAMT, P4HA2, P4HA1, P4HA3, GOT1, GOT2, HOGA1, MTAP, SAT1, SAT2, DHPS, NAGS, ABHD14A-ACY1, ACY1, CKM, CKMT2, CKB, CKMT1A, CKMT1B, SARDH, MAOB, MAOA, ALDH3A2, ALDH2, ALDH1B1, ALDH9A1, ALDH7A1

Subsystem: Arginine and proline metabolism